One subsystem of Lactobacillus salivarius strain L28 (Tjmoutinho/Lactobacillus), a genome-scale metabolic model of Ligilactobacillus salivarius: 44 reactions and 34 genes.
The model file names no subsystems; reactions are grouped by the subsystem or pathway that their identifiers have in BiGG, VMH, KEGG or MetaCyc, so a group may be only a fragment of its pathway.

reaction | equation | compartment | EC | gene rule | PMID
ATP phosphohydrolase (protein-secreting) | H2O + ATP => ADP + Phosphate + H+ | cytosol | 3.6.1.15, 3.6.1.3, 3.6.1.5 | 1624__SBML_DOTRSBML_DOT__peg_._100 or 1624__SBML_DOTRSBML_DOT__peg_._1183 | -
guanosine-3',5'-bis(diphosphate) 3'-diphosphohydrolase | H2O + Guanosine 3',5'-bis(diphosphate) => PPi + GDP | cytosol | 3.1.7.2 | 1624__SBML_DOTRSBML_DOT__peg_._1471 | -
ATP:AMP phosphotransferase | ATP + AMP + H+ <=> 2 ADP | cytosol | 2.7.4.3 | 1624__SBML_DOTRSBML_DOT__peg_._1168 | -
2'-Deoxyguanosine 5'-triphosphate:oxydized-thioredoxin 2'-oxidoreductase | GTP + trdrd => H2O + dGTP + trdox | cytosol | 1.17.4.2 | 1624__SBML_DOTRSBML_DOT__peg_._1802 | -
ATP:dGDP phosphotransferase | ATP + dGDP <=> ADP + dGTP | cytosol | 2.7.4.6 | 1624__SBML_DOTRSBML_DOT__peg_._469 | -
ATP:deoxyguanosine 5'-phosphotransferase | ATP + Deoxyguanosine <=> ADP + H+ + dGMP | cytosol | 2.7.1.113 | ((1624__SBML_DOTRSBML_DOT__peg_._1751 or 1624__SBML_DOTRSBML_DOT__peg_._61) and (1624__SBML_DOTRSBML_DOT__peg_._1751 or 1624__SBML_DOTRSBML_DOT__peg_._61)) or (1624__SBML_DOTRSBML_DOT__peg_._1751 or 1624__SBML_DOTRSBML_DOT__peg_._61) | -
ATP:(d)GMP phosphotransferase | ATP + H+ + dGMP <=> ADP + dGDP | cytosol | 2.7.4.12, 2.7.4.8 | 1624__SBML_DOTRSBML_DOT__peg_._832 or 1624__SBML_DOTRSBML_DOT__peg_._832 | -
Adenosine ribohydrolase | H2O + Adenosine <=> D-Ribose + Adenine | cytosol | 3.2.2.1, 3.2.2.7, 3.2.2.8 | 1624__SBML_DOTRSBML_DOT__peg_._1467 | -
Xanthosine ribohydrolase | H2O + Xanthosine <=> D-Ribose + XAN | cytosol | 3.2.2.1, 3.2.2.8 | 1624__SBML_DOTRSBML_DOT__peg_._1467 | -
Inosine ribohydrolase | H2O + Inosine <=> D-Ribose + HYXN | cytosol | 3.2.2.1, 3.2.2.2, 3.2.2.8 | 1624__SBML_DOTRSBML_DOT__peg_._1467 | -
Guanosine ribohydrolase | H2O + Guanosine <=> D-Ribose + Guanine | cytosol | 3.2.2.1, 3.2.2.8 | 1624__SBML_DOTRSBML_DOT__peg_._1467 | -
GMP:diphosphate 5-phospho-alpha-D-ribosyltransferase | PRPP + Guanine => PPi + H+ + GMP | cytosol | 2.4.2.22, 2.4.2.7, 2.4.2.8 | 1624__SBML_DOTRSBML_DOT__peg_._1207 | -
inosine-5'-phosphate:NADP+ oxidoreductase (aminating) | NADPH + 2 H+ + GMP => NADP + NH3 + IMP | cytosol | 1.6.6.8, 1.7.1.7 | 1624__SBML_DOTRSBML_DOT__peg_._661 | -
IMP:L-aspartate ligase (GDP-forming) | GTP + L-Aspartate + IMP => Phosphate + GDP + 2 H+ + Adenylosuccinate | cytosol | 6.3.4.4 | 1624__SBML_DOTRSBML_DOT__peg_._1233 | -
N6-(1,2-dicarboxyethyl)AMP AMP-lyase (fumarate-forming) | Adenylosuccinate <=> AMP + Fumarate | cytosol | 4.3.2.2 | 1624__SBML_DOTRSBML_DOT__peg_._1754 or 1624__SBML_DOTRSBML_DOT__peg_._1754 | -
1-(5'-Phosphoribosyl)-5-amino-4-(N-succinocarboxamide)-imidazole AMP-lyase | SAICAR <=> H+ + Fumarate + AICAR | cytosol | 4.3.2.2 | 1624__SBML_DOTRSBML_DOT__peg_._1754 or 1624__SBML_DOTRSBML_DOT__peg_._1754 | -
10-Formyltetrahydrofolate:5'-phosphoribosyl-5-amino-4-imidazolecarboxamide formyltransferase | 10-Formyltetrahydrofolate + AICAR <=> Tetrahydrofolate + FAICAR | cytosol | 2.1.2.3 | 1624__SBML_DOTRSBML_DOT__peg_._881 and 1624__SBML_DOTRSBML_DOT__peg_._881 | -
10-Formyltetrahydrofolate:5'-phosphoribosylglycinamide formyltransferase | 10-Formyltetrahydrofolate + GAR <=> H+ + Tetrahydrofolate + N-Formyl-GAR | cytosol | 2.1.2.2 | 1624__SBML_DOTRSBML_DOT__peg_._882 or 1624__SBML_DOTRSBML_DOT__peg_._882 | -
5'-Phosphoribosylformylglycinamide:L-glutamine amido-ligase (ADP-forming) | H2O + ATP + L-Glutamine + N-Formyl-GAR => ADP + Phosphate + L-Glutamate + H+ + 5'-Phosphoribosylformylglycinamidine | cytosol | 6.3.5.3 | 1624__SBML_DOTRSBML_DOT__peg_._885 and 1624__SBML_DOTRSBML_DOT__peg_._886 and 1624__SBML_DOTRSBML_DOT__peg_._887 | -
2-(Formamido)-N1-(5-phosphoribosyl)acetamidine cyclo-ligase (ADP-forming) | ATP + 5'-Phosphoribosylformylglycinamidine <=> ADP + Phosphate + H+ + AIR | cytosol | 6.3.3.1 | 1624__SBML_DOTRSBML_DOT__peg_._883 or 1624__SBML_DOTRSBML_DOT__peg_._883 | -
IMP 1,2-hydrolase (decyclizing) | H2O + IMP <=> FAICAR | cytosol | 2.1.2.3, 3.5.4.10 | 1624__SBML_DOTRSBML_DOT__peg_._881 and 1624__SBML_DOTRSBML_DOT__peg_._881 | -
IMP:NAD+ oxidoreductase | H2O + NAD + IMP <=> NADH + H+ + XMP | cytosol | 1.1.1.205 | 1624__SBML_DOTRSBML_DOT__peg_._1130 | -
Xanthosine-5'-phosphate:ammonia ligase (AMP-forming) | ATP + NH3 + XMP => PPi + AMP + 3 H+ + GMP | cytosol | 6.3.4.1, 6.3.5.2 | - | -
ATP:GMP phosphotransferase | ATP + H+ + GMP <=> ADP + GDP | cytosol | 2.7.4.8 | 1624__SBML_DOTRSBML_DOT__peg_._832 or 1624__SBML_DOTRSBML_DOT__peg_._832 | -
IMP:diphosphate phospho-D-ribosyltransferase | PRPP + HYXN => PPi + H+ + IMP | cytosol | 2.4.2.8 | 1624__SBML_DOTRSBML_DOT__peg_._1207 | -
XMP:pyrophosphate phosphoribosyltransferase | PRPP + XAN => PPi + H+ + XMP | cytosol | 2.4.2.22, 2.4.2.8 | 1624__SBML_DOTRSBML_DOT__peg_._1207 or 1624__SBML_DOTRSBML_DOT__peg_._1824 | -
Adenine aminohydrolase | H2O + H+ + Adenine => NH3 + HYXN | cytosol | 3.5.4.2 | 1624__SBML_DOTRSBML_DOT__peg_._900 | -
AMP:diphosphate phospho-D-ribosyltransferase | PRPP + Adenine => PPi + AMP + H+ | cytosol | 2.4.2.7, 2.4.2.8 | 1624__SBML_DOTRSBML_DOT__peg_._610 | -
5-phosphoribosylamine:diphosphate phospho-alpha-D-ribosyltransferase (glutamate-amidating) | H2O + L-Glutamine + PRPP => PPi + L-Glutamate + H+ + 5-Phosphoribosylamine | cytosol | 2.4.2.14 | 1624__SBML_DOTRSBML_DOT__peg_._884 | -
5-Phospho-D-ribosylamine:glycine ligase (ADP-forming) | ATP + Glycine + 5-Phosphoribosylamine => ADP + Phosphate + H+ + GAR | cytosol | 6.3.4.13 | 1624__SBML_DOTRSBML_DOT__peg_._880 | -
ATP:GDP phosphotransferase | ATP + GDP <=> ADP + GTP | cytosol | 2.7.4.6 | 1624__SBML_DOTRSBML_DOT__peg_._469 | -
1-(5-Phosphoribosyl)-5-amino-4-carboxyimidazole:L-aspartate ligase (ADP-forming) | ATP + L-Aspartate + 5'-Phosphoribosyl-4-carboxy-5-aminoimidazole => ADP + Phosphate + H+ + SAICAR | cytosol | 6.3.2.6 | 1624__SBML_DOTRSBML_DOT__peg_._888 or 1624__SBML_DOTRSBML_DOT__peg_._883 | -
ATP:IDP phosphotransferase | ATP + IDP <=> ADP + ITP | cytosol | 2.7.4.6 | 1624__SBML_DOTRSBML_DOT__peg_._469 | -
ADPribose ribophosphohydrolase | H2O + ADPribose => AMP + 2 H+ + ribose-5-phosphate | cytosol | 3.6.1.-, 3.6.1.13, 3.6.1.21 | 1624__SBML_DOTRSBML_DOT__peg_._1513 | -
ATP:deoxyadenosine 5'-phosphotransferase | ATP + Deoxyadenosine <=> ADP + H+ + dAMP | cytosol | 2.7.1.76 | (1624__SBML_DOTRSBML_DOT__peg_._1751 or 1624__SBML_DOTRSBML_DOT__peg_._61) and (1624__SBML_DOTRSBML_DOT__peg_._1751 or 1624__SBML_DOTRSBML_DOT__peg_._61) | -
ATP:dAMP phosphotransferase | ATP + H+ + dAMP <=> ADP + dADP | cytosol | 2.7.4.11, 2.7.4.3 | 1624__SBML_DOTRSBML_DOT__peg_._1168 | -
ATP:dADP phosphotransferase | ATP + dADP <=> ADP + dATP | cytosol | 2.7.4.6 | 1624__SBML_DOTRSBML_DOT__peg_._469 | -
2'-Deoxyadenosine 5'-diphosphate:oxidized-thioredoxin 2'-oxidoreductase | ADP + trdrd => H2O + dADP + trdox | cytosol | 1.17.4.1 | 1624__SBML_DOTRSBML_DOT__peg_._736 and 1624__SBML_DOTRSBML_DOT__peg_._737 and 1624__SBML_DOTRSBML_DOT__peg_._738 | -
ATP:GTP 3'-diphosphotransferase | ATP + GTP <=> AMP + 2 H+ + Guanosine 5'-triphosphate,3'-diphosphate | cytosol | 2.7.6.5 | 1624__SBML_DOTRSBML_DOT__peg_._1471 or 1624__SBML_DOTRSBML_DOT__peg_._1828 | -
ATP:adenosine 5'-phosphotransferase | ATP + Adenosine <=> ADP + AMP + H+ | cytosol | 2.7.1.20, 2.7.1.74 | 1624__SBML_DOTRSBML_DOT__peg_._1727 | -
2'-Deoxyguanosine 5'-diphosphate:oxidized-thioredoxin 2'-oxidoreductase | GDP + trdrd => H2O + dGDP + trdox | cytosol | 1.17.4.1 | 1624__SBML_DOTRSBML_DOT__peg_._736 and 1624__SBML_DOTRSBML_DOT__peg_._737 and 1624__SBML_DOTRSBML_DOT__peg_._738 | -
5-Hydroxyisourate amidohydrolase | H2O + 5-Hydroxyisourate => H+ + 5-Hydroxy-2-oxo-4-ureido-2,5-dihydro-1H-imidazole-5-carboxylate | cytosol | 3.5.2.17 | 1624__SBML_DOTRSBML_DOT__peg_._72 | -
rxn04457 | 5-Hydroxy-2-oxo-4-ureido-2,5-dihydro-1H-imidazole-5-carboxylate => CO2 + (R)-Allantoin | cytosol | - | - | -
2'-Deoxyadenosine 5'-triphosphate:oxydized-thioredoxin 2'-oxidoreductase | ATP + trdrd => H2O + dATP + trdox | cytosol | 1.17.4.2 | 1624__SBML_DOTRSBML_DOT__peg_._1802 | -

Subsystem: Purine metabolism